One subsystem of Path2Models BMID000000142528, a genome-scale metabolic model of Streptococcus suis (strain JS14): 3 reactions and 3 genes.
The model assigns no subsystems; reactions are grouped by the KEGG pathway of their KEGG reaction, so a group may be only a fragment of its pathway. Arrows are two-way because the pipeline did not curate directions.

1. butanoyl-CoA:acetyl-CoA C-butanoyltransferase, EC 2.3.1.155, 2.3.1.16, 2.3.1.9
   CoA + 3-oxohexanoyl-CoA <-> acetyl-CoA(4-) + butanoyl-CoA  (intracellular)
   Genes: SSUJS14_1611
   KEGG R01177

2. Acetyl-CoA:acetyl-CoA C-acetyltransferase, EC 2.3.1.16, 2.3.1.9
   CoA + acetoacetyl-CoA(4-) <-> 2 acetyl-CoA(4-)  (intracellular)
   Genes: SSUJS14_1611
   KEGG R00238

3. primary_alcohol:NAD+ oxidoreductase, EC 1.1.1.1, 1.1.1.71
   H(+) + NADH(2-) + aldehyde <-> NAD(+) + a primary alcohol  (intracellular)
   Genes: SSUJS14_0266 or SSUJS14_0267
   KEGG R00623, R07326

Subsystem: Fatty acid degradation